EMBL GEMs Lactobacillus apis Hma11: Nucleotides and nucleic acids
Organism: Lactobacillus apis Hma11
6 reactions and 2 genes.
The model file names no subsystems; reactions are grouped by the subsystem or pathway that their identifiers have in BiGG, VMH, KEGG or MetaCyc, so a group may be only a fragment of its pathway.

1. Deoxycytidine kinase (ADADir), EC 2.7.1.145, 2.7.1.213, 2.7.1.74
   ATP + Deoxycytidine => ADP + DCMP + H+  (cytosol)
   Genes: DKL56_RS07770

2. NAD kinase  GTP (NADK1), EC 2.7.1.23
   GTP + Nicotinamide adenine dinucleotide => GDP + H+ + Nicotinamide adenine dinucleotide phosphate  (cytosol)
   Genes: WP_046306442.1

3. NAD kinase  dATP (NADK2), EC 2.7.1.23
   DATP + Nicotinamide adenine dinucleotide => DADP + H+ + Nicotinamide adenine dinucleotide phosphate  (cytosol)
   Genes: WP_046306442.1

4. NAD kinase  dGTP (NADK3), EC 2.7.1.23
   DGTP + Nicotinamide adenine dinucleotide => DGDP + H+ + Nicotinamide adenine dinucleotide phosphate  (cytosol)
   Genes: WP_046306442.1

5. NAD kinase  dCTP (NADK4), EC 2.7.1.23
   DCTP + Nicotinamide adenine dinucleotide => DCDP + H+ + Nicotinamide adenine dinucleotide phosphate  (cytosol)
   Genes: WP_046306442.1

6. NAD kinase  dTTP (NADK5), EC 2.7.1.23
   DTTP + Nicotinamide adenine dinucleotide => DTDP + H+ + Nicotinamide adenine dinucleotide phosphate  (cytosol)
   Genes: WP_046306442.1

Genes: DKL56_RS07770, WP_046306442.1